A KEGG organism pathway
Organism: Sulfitobacter sp. CB2047 (Prokaryotes > Bacteria > Alphaproteobacteria > Sulfitobacter)
Genes are placed on KEGG's reference pathway by orthology. The organism may not use every step.
Only part of this genome's gene assignments is listed here.

Reactions:
  Trinitrotoluene => 4-Hydroxylamino-2,6-dinitrotoluene. Trinitrotoluene + 2 NADPH + 2 H+ <=> 4-Hydroxylamino-2,6-dinitrotoluene + 2 NADP+ + H2O (R08014, EC 1.-.-.-). Catalysed by N-ethylmaleimide reductase: IV89_002039.
  Trinitrotoluene => 4-Hydroxylamino-2,6-dinitrotoluene. Trinitrotoluene + 2 NADH + 2 H+ <=> 4-Hydroxylamino-2,6-dinitrotoluene + 2 NAD+ + H2O (R08017, EC 1.-.-.-). Catalysed by N-ethylmaleimide reductase: IV89_002039.
  Trinitrotoluene => 2-Hydroxylamino-4,6-dinitrotoluene. Trinitrotoluene + 2 NADH + 2 H+ <=> 2-Hydroxylamino-4,6-dinitrotoluene + 2 NAD+ + H2O (R08042, EC 1.-.-.-). Catalysed by N-ethylmaleimide reductase: IV89_002039.

The pathway described above: Nitrotoluene degradation - Sulfitobacter sp. CB2047
KEGG pathway sulb00633
Class: Metabolism > Xenobiotics biodegradation and metabolism
